# Cardiolipin Biosynthesis CL(20:2(11Z,14Z)/16:0/14:0/22:6(4Z,7Z,10Z,13Z,16Z,19Z)) (SMP0220623, PW222316)

Organism: Homo sapiens
Category: Metabolite Pathway / Metabolic

## Description
Cardiolipin (CL) is an important component of the inner mitochondrial membrane where it constitutes about 20% of the total lipid composition. It is essential for the optimal function of numerous enzymes that are involved in mitochondrial energy metabolism (Wikipedia). Cardiolipin biosynthesis occurs mainly in the mitochondria, but there also exists an alternative synthesis route for CDP-diacylglycerol that takes place in the endoplasmic reticulum. This second route may supplement this pathway. All membrane-localized enzymes are coloured dark green in the image. First, dihydroxyacetone phosphate (or glycerone phosphate) from glycolysis is used by the cytosolic enzyme glycerol-3-phosphate dehydrogenase [NAD(+)] to synthesize sn-glycerol 3-phosphate. Second, the mitochondrial outer membrane enzyme glycerol-3-phosphate acyltransferase esterifies an acyl-group to the sn-1 position of sn-glycerol 3-phosphate to form 1-acyl-sn-glycerol 3-phosphate (lysophosphatidic acid or LPA). Third, the enzyme 1-acyl-sn-glycerol-3-phosphate acyltransferase converts LPA into phosphatidic acid (PA or 1,2-diacyl-sn-glycerol 3-phosphate) by esterifying an acyl-group to the sn-2 position of the glycerol backbone. PA is then transferred to the inner mitochondrial membrane to continue cardiolipin synthesis. Fourth, magnesium-dependent phosphatidate cytidylyltransferase catalyzes the conversion of PA into CDP-diacylglycerol. Fifth, CDP-diacylglycerol--glycerol-3-phosphate 3-phosphatidyltransferase synthesizes phosphatidylglycerophosphate (PGP). Sixth, phosphatidylglycerophosphatase and protein-tyrosine phosphatase dephosphorylates PGP to form phosphatidylglycerol (PG). Last, cardiolipin synthase catalyzes the synthesis of cardiolipin by transferring a phosphatidyl group from a second CDP-diacylglycerol to PG. It requires a divalent metal cation cofactor.

## Reactions among these elements
1. Dihydroxyacetone phosphate + NADH => Glycerol 3-phosphate + NAD; catalysed by Glycerol-3-phosphate dehydrogenase [NAD(+)], cytoplasmic (GPD1)
2. Eicosadienoyl-CoA + Glycerol 3-phosphate => Coenzyme A + LysoPA(20:2(11Z,14Z)/0:0); catalysed by Glycerol-3-phosphate acyltransferase (GPAM)

## Proteins
Glycerol-3-phosphate dehydrogenase [NAD(+)], cytoplasmic (GPD1, P21695); 1-Acyl-sn-glycerol-3-phosphate acyltransferase epsilon (AGPAT5, Q9NUQ2); Phosphatidate cytidylyltransferase 2 (CDS2, O95674); CDP-diacylglycerol--glycerol-3-phosphate 3-phosphatidyltransferase, mitochondrial (PGS1, Q32NB8); Phosphatidylglycerophosphatase and protein-tyrosine phosphatase 1 (PTPMT1, Q8WUK0); Cardiolipin synthase (CRLS1, Q9UJA2); Glycerol-3-phosphate acyltransferase

## Genes in the diagram
GPAM

## Metabolites
Coenzyme A; Cytidine monophosphate; Cytidine triphosphate; Dihydroxyacetone phosphate; Eicosadienoyl-CoA; Glycerol 3-phosphate; Hydrogen Ion; LysoPA(20:2(11Z,14Z)/0:0); NAD; NADH; PA(20:2(11Z,14Z)/16:0); PG(16:0/16:0); Phosphate; Pyrophosphate; Water

## References
PMID 16678169, PMID 21173190, PMID 22409430, PMID 18238778, PMID 16460752, PMID 24549054, PMID 7772607, PMID 14702039, PMID 17974005